Nucleotide Salvage Pathway in Lactobacillus gastricus DSM 16045
Subsystem of EMBL GEMs Lactobacillus gastricus DSM 16045, a genome-scale metabolic model of Lactobacillus gastricus DSM 16045. It holds 57 reactions and 29 genes.
The model file names no subsystems; reactions are grouped by the subsystem or pathway that their identifiers have in BiGG, VMH, KEGG or MetaCyc, so a group may be only a fragment of its pathway.

- AMP + ATP <-> 2 ADP in the cytosol. Adenylate kinase (EC 2.7.4.3), encoded by WP_056937349.1.
- Adenosine + ATP -> ADP + AMP + H+ in the cytosol. Adenosine kinase (EC 2.7.1.74), encoded by WP_056937658.1.
- Cytosine + H+ + H2O -> Ammonium + Uracil in the cytosol. Cytosine deaminase (EC 3.5.4.1), encoded by WP_050950798.1.
- Deoxyuridine + Phosphate <-> 2-Deoxy-D-ribose 1-phosphate + Uracil in the cytosol. Deoxyuridine phosphorylase (EC 2.4.2.4), encoded by WP_056937475.1.
- Deoxyadenosine + Phosphate <-> 2-Deoxy-D-ribose 1-phosphate + Adenine in the cytosol. Purine-nucleoside phosphorylase (Deoxyadenosine) (EC 2.4.2.1), no gene assigned.
- Deoxyguanosine + Phosphate <-> 2-Deoxy-D-ribose 1-phosphate + Guanine in the cytosol. Purine-nucleoside phosphorylase (Deoxyguanosine) (EC 2.4.2.4), no gene assigned.
- Phosphate + Thymidine <-> 2-Deoxy-D-ribose 1-phosphate + Thymine in the cytosol. Thymidine phosphorylase (EC 2.4.2.4), encoded by WP_056937475.1.
- Guanine + H+ + H2O -> Ammonium + Xanthine in the cytosol. Guanine deaminase (EC 3.5.4.3), encoded by WP_056937594.1.
- 5-Phospho-alpha-D-ribose 1-diphosphate + Xanthine -> Diphosphate + Xanthosine 5'-phosphate in the cytosol. Xanthine phosphoribosyltransferase (EC 2.4.2.8), encoded by WP_056936527.1.
- Guanine + 5-Phospho-alpha-D-ribose 1-diphosphate -> GMP + Diphosphate in the cytosol. Guanine phosphoribosyltransferase (EC 2.4.2.8), encoded by WP_007122763.1 or WP_056936527.1 or WP_056937933.1.
- ATP + GMP <-> ADP + GDP in the cytosol. Guanylate kinase (GMP:ATP) (EC 2.7.4.8), encoded by WP_007122339.1 or WP_056936713.1.
- Adenine + 5-Phospho-alpha-D-ribose 1-diphosphate -> AMP + Diphosphate in the cytosol. Adenine phosphoribosyltransferase (EC 2.4.2.8), encoded by WP_007122763.1 or WP_056936527.1.
- Phosphate + Uridine <-> Alpha-D-Ribose 1-phosphate + Uracil in the cytosol. Pyrimidine-nucleoside phosphorylase (uracil) (EC 2.4.2.3), encoded by WP_056937475.1.
- Inosine + Phosphate <-> Hypoxanthine + Alpha-D-Ribose 1-phosphate in the cytosol. Purine-nucleoside phosphorylase (Inosine) (EC 2.4.2.15), no gene assigned.
- Hypoxanthine + 5-Phospho-alpha-D-ribose 1-diphosphate -> IMP + Diphosphate in the cytosol. Hypoxanthine phosphoribosyltransferase (Hypoxanthine) (EC 2.4.2.8), encoded by WP_056937933.1.
- 5-Phospho-alpha-D-ribose 1-diphosphate + Uracil -> Diphosphate + UMP in the cytosol. Uracil phosphoribosyltransferase (EC 2.4.2.9), encoded by WP_007122729.1 or WP_056936630.1.
- H2O + UMP -> Phosphate + Uridine in the cytosol. 5'-nucleotidase (UMP) (EC 3.1.3.5), encoded by WP_056937760.1.
- ATP + Uridine -> ADP + H+ + UMP in the cytosol. Uridine kinase  ATPUridine (EC 2.7.1.48), encoded by WP_007121733.1.
- ATP + UMP <-> ADP + UDP in the cytosol. UMP kinase (EC 2.7.4.4), encoded by WP_007122647.1 or WP_056937134.1.
- GTP + Uridine -> GDP + H+ + UMP in the cytosol. Uridine kinase (GTP:Uridine) (EC 2.7.1.48), encoded by WP_007121733.1.
- ATP + Cytidine -> ADP + CMP + H+ in the cytosol. ATP:cytidine 5'-phosphotransferase (EC 2.7.1.48), encoded by WP_007121733.1.
- Cytidine + GTP -> CMP + GDP + H+ in the cytosol. Cytidine kinase (GTP) (EC 2.7.1.48), encoded by WP_007121733.1.
- ATP + CMP <-> ADP + CDP in the cytosol. Cytidylate kinase (CMP) (EC 2.7.4.25), encoded by WP_056937134.1.
- CDP + Reduced thioredoxin -> DCDP + H2O + Oxidized thioredoxin in the cytosol. Ribonucleoside-diphosphate reductase (CDP) (EC 1.17.4.1), encoded by WP_056936853.1 or (WP_007121919.1 and WP_056936546.1).
- ATP + DCMP <-> ADP + DCDP in the cytosol. Cytidylate kinase (dCMP) (EC 2.7.4.25), encoded by WP_056937134.1.
- ATP + DAMP <-> ADP + DADP in the cytosol. Deoxyadenylate kinase (EC 2.7.4.3), encoded by WP_056937130.1 or WP_056937349.1.
- ATP + DGMP <-> ADP + DGDP in the cytosol. Deoxyguanylate kinase (dGMP:ATP) (EC 2.7.4.8), encoded by WP_007122339.1 or WP_056936713.1.
- ATP + DGDP <-> ADP + DGTP in the cytosol. Nucleoside-diphosphate kinase (ATP:dGDP) (EC 2.7.4.6), no gene assigned.
- GTP + H+ + H2O -> Ammonium + XTP in the cytosol. GTP amine hydrolysis (spontaneous), spontaneous (no gene).
- H2O + XTP -> H+ + Diphosphate + Xanthosine 5'-phosphate in the cytosol. Nucleoside triphosphate pyrophosphorylase (xtp) (EC 3.6.1.66), encoded by WP_056936854.1.
- H2O + Inosine -> Hypoxanthine + D-Ribose in the cytosol. Inosine hydrolase (EC 3.2.2.8), encoded by WP_056937382.1.
- ATP + UDP <-> ADP + UTP in the cytosol. Nucleoside-diphosphate kinase (ATP:UDP) (EC 2.7.4.6), no gene assigned.
- Reduced thioredoxin + UTP -> DUTP + H2O + Oxidized thioredoxin in the cytosol. Ribonucleoside triphosphate reductase  UTP (EC 1.17.4.2), encoded by WP_056937444.1.
- DUTP + H2O -> DUMP + H+ + Diphosphate in the cytosol. DUTP diphosphatase (EC 3.6.1.23), encoded by WP_056937703.1.
- DUMP + H2O -> Deoxyuridine + Phosphate in the cytosol. 5'-nucleotidase (dUMP) (EC 3.1.3.89), encoded by WP_056937760.1.
- ATP + Deoxyuridine -> ADP + DUMP + H+ in the cytosol. Deoxyuridine kinase (ATP:Deoxyuridine) (EC 2.7.1.21), encoded by WP_056936626.1.
- DUMP + 5,10-Methylenetetrahydrofolate -> 7,8-Dihydrofolate + DTMP in the cytosol. Thymidylate synthase (EC 2.1.1.45), encoded by WP_056937128.1.
- ATP + DTMP <-> ADP + DTDP in the cytosol. DTMP kinase (EC 2.7.4.9), encoded by WP_056936549.1.
- ATP + DTDP <-> ADP + DTTP in the cytosol. Nucleoside-diphosphate kinase (ATP:dTDP) (EC 2.7.4.6), no gene assigned.
- DTMP + H2O -> Phosphate + Thymidine in the cytosol. 5'-nucleotidase (dTMP) (EC 3.1.3.89), encoded by WP_056937760.1.
- ATP + Thymidine -> ADP + DTMP + H+ in the cytosol. Thymidine kinase (ATP:thymidine) (EC 2.7.1.21), encoded by WP_056936626.1.
- ATP + DUMP <-> ADP + DUDP in the cytosol. Uridylate kinase (dUMP) (EC 2.7.4.9), encoded by WP_007122647.1 or WP_056936549.1 or WP_056937134.1.
- ATP + DUDP <-> ADP + DUTP in the cytosol. Nucleoside-diphosphate kinase (ATP:dUDP) (EC 2.7.4.6), no gene assigned.
- ATP + H+ + Nicotinate D-ribonucleotide <-> Deamino-NAD+ + Diphosphate in the cytosol. Nicotinate-nucleotide adenylyltransferase (EC 2.7.7.18), encoded by WP_056937178.1.
- DCMP + H2O -> Deoxycytidine + Phosphate in the cytosol. 5'-nucleotidase (dCMP) (EC 3.1.3.89), no gene assigned.
- DGMP + H2O -> Deoxyguanosine + Phosphate in the cytosol. 5'-nucleotidase (dGMP) (EC 3.1.3.89), no gene assigned.
- H2O + ITP -> H+ + IDP + Phosphate in the cytosol. Nucleoside-triphosphatase (ITP) (EC 3.6.1.5), encoded by WP_056937680.1.
- GTP + H2O -> GDP + H+ + Phosphate in the cytosol. Nucleoside-triphosphatase (GTP) (EC 3.6.5.6), encoded by WP_056937680.1.
- CTP + H2O -> CDP + H+ + Phosphate in the cytosol. Nucleoside-triphosphatase (CTP) (EC 3.6.1.5), encoded by WP_056937680.1.
- GDP + H+ + Phosphoenolpyruvate -> GTP + Pyruvate in the cytosol. Pyruvate kinase(3) (EC 2.7.1.40), no gene assigned.
- ADP + Reduced thioredoxin -> DADP + H2O + Oxidized thioredoxin in the cytosol. Ribonucleoside-diphosphate reductase (ADP) (EC 1.17.4.1), encoded by WP_056936853.1.
- GDP + Reduced thioredoxin -> DGDP + H2O + Oxidized thioredoxin in the cytosol. Ribonucleoside-diphosphate reductase (GDP) (EC 1.17.4.1), encoded by WP_056936853.1 or (WP_007121919.1 and WP_056936546.1).
- Reduced thioredoxin + UDP -> DUDP + H2O + Oxidized thioredoxin in the cytosol. Ribonucleoside-diphosphate reductase (UDP) (EC 1.17.4.1), encoded by WP_056936853.1.
- ATP + Reduced thioredoxin -> DATP + H2O + Oxidized thioredoxin in the cytosol. Ribonucleoside triphosphate reductase  ATP (EC 1.17.4.2), encoded by WP_056937444.1.
- GTP + Reduced thioredoxin -> DGTP + H2O + Oxidized thioredoxin in the cytosol. Ribonucleoside triphosphate reductase  GTP (EC 1.17.4.2), encoded by WP_056937444.1.
- CTP + Reduced thioredoxin -> DCTP + H2O + Oxidized thioredoxin in the cytosol. Ribonucleoside triphosphate reductase  CTP (EC 1.17.4.2), encoded by WP_056937444.1.
- H2O + Xanthosine -> D-Ribose + Xanthine in the cytosol. Xanthosine hydrolase (EC 3.2.2.1), encoded by WP_056937382.1.